# Toluene degradation - Pseudomonas chlororaphis PCL1606
KEGG pathway pcz00623
Organism: Pseudomonas chlororaphis PCL1606 (Prokaryotes > Bacteria > other Gammaproteobacteria > Pseudomonas)
The steps and any description are KEGG's general ones. This genome's genes are matched to them by orthology.
Only part of this genome's gene assignments is listed here.
Class: Metabolism > Xenobiotics biodegradation and metabolism

Reactions:
- Benzyl alcohol => Benzaldehyde. Benzyl alcohol + NAD+ <=> Benzaldehyde + NADH + H+ (R01763, EC 1.1.1.90). Catalysed by aryl-alcohol dehydrogenase: PCL1606_21960, PCL1606_26250.
- 4-Methylcatechol => 3-Methyl-cis,cis-hexadienedioate. 4-Methylcatechol + Oxygen <=> 3-Methyl-cis,cis-hexadienedioate (R05299, EC 1.13.11.1). Catalysed by catechol 1,2-dioxygenase: PCL1606_21610.
- 3-Methyl-cis,cis-hexadienedioate => 4-Methylmuconolactone. 4-Methylmuconolactone <=> 3-Methyl-cis,cis-hexadienedioate (R05300, EC 5.5.1.1). Catalysed by muconate cycloisomerase: PCL1606_21590.
- 3-Methyl-cis,cis-hexadienedioate <=> 3-Methylmuconolactone (R09229, EC 5.5.1.1). Catalysed by muconate cycloisomerase: PCL1606_21590.
